LWP-GS in an organism or community that the file does not name
Subsystem of MGYG000313469.gff (ParkinsonLab/ChickenGIT_modeling), a genome-scale metabolic model of an organism or community that the file does not name. It holds 3 reactions and 2 genes.

1. Formate:tetrahydrofolate ligase (ADP-forming) (rxn00690_c0), EC 6.3.4.3
   ATP + Formate + Tetrahydrofolate => ADP + Phosphate + 10-Formyltetrahydrofolate  (cytosol)
   Genes: MGYG000313469_13_21391_23034

2. 5,10-Methenyltetrahydrofolate 5-hydrolase(decyclizing) (rxn01211_c0), EC 3.5.4.9
   H2O + 5-10-Methenyltetrahydrofolate <=> H+ + 10-Formyltetrahydrofolate  (cytosol)
   Genes: MGYG000313469_22_12635_13456

3. 5,10-methylenetetrahydrofolate:NADP+ oxidoreductase (rxn00907_c0), EC 1.5.1.5
   NADP + 5-10-Methylenetetrahydrofolate <=> NADPH + 5-10-Methenyltetrahydrofolate  (cytosol)
   Genes: MGYG000313469_22_12635_13456